A KEGG organism pathway
Organism: Corynebacterium sanguinis (Prokaryotes > Bacteria > Actinomycetota > Corynebacterium) (part 5 of 5)
Derived from the reference map by orthology, which does not show that the pathway is active here.

[Further reactions]
- UMP <=> Uridine. UMP + H2O <=> Uridine + Orthophosphate (R00963, EC 3.1.3.5). Catalysed by 5'-nucleotidase: E3227_10920.
- UMP <=> Uracil. UMP + Diphosphate <=> Uracil + 5-Phospho-alpha-D-ribose 1-diphosphate (R00966, EC 2.4.2.9). Catalysed by uracil phosphoribosyltransferase: E3227_01830; pyrimidine operon attenuation protein / uracil phosphoribosyltransferase: pyrR (E3227_08930).
- Thiamin diphosphate <=> Thiamin monophosphate. Thiamin diphosphate + H2O <=> Thiamin monophosphate + Orthophosphate (R00615, EC 3.6.1.-). Catalysed by ribosome biogenesis GTPase / thiamine phosphate phosphatase: rsgA.
- Thiamin diphosphate <=> Thiamin triphosphate. Thiamin diphosphate + ADP <=> Thiamin triphosphate + AMP (R11319, EC 2.7.4.3). Catalysed by adenylate kinase: E3227_02265.
- Inositol 1-phosphate <=> myo-Inositol. Inositol 1-phosphate + H2O <=> myo-Inositol + Orthophosphate (R01185, EC 3.1.3.25). Catalysed by myo-inositol-1(or 4)-monophosphatase: E3227_07805, E3227_08575.
- 1-Phosphatidyl-D-myo-inositol <=> Phosphatidyl-myo-inositol monomannoside. GDP-D-mannose + 1-Phosphatidyl-D-myo-inositol <=> GDP + Phosphatidyl-myo-inositol monomannoside (R12038, EC 2.4.1.345). Catalysed by phosphatidyl-myo-inositol alpha-mannosyltransferase: E3227_08710.
- Triacylated phosphatidyl-myo-inositol monomannoside <=> Triacylated phosphatidyl-myo-inositol dimannoside. GDP-D-mannose + Triacylated phosphatidyl-myo-inositol monomannoside <=> GDP + Triacylated phosphatidyl-myo-inositol dimannoside (R12041, EC 2.4.1.346). Catalysed by phosphatidyl-myo-inositol dimannoside synthase: E3227_07470.
- Phosphatidyl-myo-inositol monomannoside <=> Phosphatidyl-myo-inositol dimannoside. GDP-D-mannose + Phosphatidyl-myo-inositol monomannoside <=> GDP + Phosphatidyl-myo-inositol dimannoside (R12040, EC 2.4.1.346). Catalysed by phosphatidyl-myo-inositol dimannoside synthase: E3227_07470.
- 2-Polyprenyl-6-methoxy-1,4-benzoquinone <=> 2-Polyprenyl-3-methyl-6-methoxy-1,4-benzoquinone. 2-Polyprenyl-6-methoxy-1,4-benzoquinone + S-Adenosyl-L-methionine <=> 2-Polyprenyl-3-methyl-6-methoxy-1,4-benzoquinone + S-Adenosyl-L-homocysteine (R08774). Catalysed by demethylmenaquinone methyltransferase / 2-methoxy-6-polyprenyl-1,4-benzoquinol methylase: E3227_02615.
- Links Ubiquinol and Ubiquinone. 2 Ubiquinol + Oxygen + 4 H+ <=> 2 Ubiquinone + 2 H2O + 4 H+ (R11325, EC 7.1.1.7). Catalysed by cytochrome bd ubiquinol oxidase subunit I: E3227_01070, E3227_09965; cytochrome bd ubiquinol oxidase subunit II: cydB (E3227_01065), cydB (E3227_09970).
- meso-2,6-Diaminoheptanedioate <=> UDP-N-acetylmuramoyl-L-alanyl-gamma-D-glutamyl-meso-2,6-diaminopimelate. ATP + UDP-N-acetylmuramoyl-L-alanyl-D-glutamate + meso-2,6-Diaminoheptanedioate <=> ADP + Orthophosphate + UDP-N-acetylmuramoyl-L-alanyl-gamma-D-glutamyl-meso-2,6-diaminopimelate (R02788, EC 6.3.2.13). Catalysed by UDP-N-acetylmuramoyl-L-alanyl-D-glutamate--2,6-diaminopimelate ligase: E3227_07555.
- UDP-N-acetylmuramoyl-L-alanyl-gamma-D-glutamyl-meso-2,6-diaminopimelate <=> UDP-N-acetylmuramoyl-L-alanyl-D-glutamyl-6-carboxy-L-lysyl-D-alanyl-D-alanine. ATP + UDP-N-acetylmuramoyl-L-alanyl-gamma-D-glutamyl-meso-2,6-diaminopimelate + D-Alanyl-D-alanine <=> ADP + Orthophosphate + UDP-N-acetylmuramoyl-L-alanyl-D-glutamyl-6-carboxy-L-lysyl-D-alanyl-D-alanine (R04617, EC 6.3.2.10). Catalysed by UDP-N-acetylmuramoyl-tripeptide--D-alanyl-D-alanine ligase: E3227_07560.
- UDP-N-acetylmuramoyl-L-alanyl-D-glutamyl-6-carboxy-L-lysyl-D-alanyl-D-alanine <=> Undecaprenyl-diphospho-N-acetylmuramoyl-L-alanyl-D-glutamyl-meso-2,6-diaminopimeloyl-D-alanyl-D-alanine. UDP-N-acetylmuramoyl-L-alanyl-D-glutamyl-6-carboxy-L-lysyl-D-alanyl-D-alanine + di-trans,poly-cis-Undecaprenyl phosphate <=> UMP + Undecaprenyl-diphospho-N-acetylmuramoyl-L-alanyl-D-glutamyl-meso-2,6-diaminopimeloyl-D-alanyl-D-alanine (R05630, EC 2.7.8.13). Catalysed by phospho-N-acetylmuramoyl-pentapeptide-transferase: E3227_07565.
- Undecaprenyl-diphospho-N-acetylmuramoyl-L-alanyl-D-glutamyl-meso-2,6-diaminopimeloyl-D-alanyl-D-alanine <=> Undecaprenyl-diphospho-N-acetylmuramoyl-(N-acetylglucosamine)-L-alanyl-D-glutamyl-meso-2,6-diaminopimeloyl-D-alanyl-D-alanine. Undecaprenyl-diphospho-N-acetylmuramoyl-L-alanyl-D-glutamyl-meso-2,6-diaminopimeloyl-D-alanyl-D-alanine + UDP-N-acetyl-alpha-D-glucosamine <=> Undecaprenyl-diphospho-N-acetylmuramoyl-(N-acetylglucosamine)-L-alanyl-D-glutamyl-meso-2,6-diaminopimeloyl-D-alanyl-D-alanine + UDP (R05032, EC 2.4.1.227). Catalysed by UDP-N-acetylglucosamine--N-acetylmuramyl-(pentapeptide) pyrophosphoryl-undecaprenol N-acetylglucosamine transferase: E3227_07580.
- Sucrose <=> D-Glucose + D-Fructose. Sucrose + H2O <=> D-Fructose + D-Glucose (R00801, EC 3.2.1.26). Catalysed by beta-fructofuranosidase: E3227_10735.
- UDP-glucose <=> alpha,alpha'-Trehalose 6-phosphate. UDP-glucose + alpha-D-Glucose 6-phosphate <=> UDP + alpha,alpha'-Trehalose 6-phosphate (R02737, EC 2.4.1.15). Catalysed by trehalose 6-phosphate synthase: E3227_05675.
- alpha,alpha'-Trehalose 6-phosphate <=> alpha,alpha-Trehalose. alpha,alpha'-Trehalose 6-phosphate + H2O <=> alpha,alpha-Trehalose + Orthophosphate (R02778, EC 3.1.3.12). Catalysed by trehalose 6-phosphate phosphatase: otsB (E3227_05665).
- O-Succinyl-L-homoserine <=> 2-Oxobutanoate. O-Succinyl-L-homoserine + H2O <=> 2-Oxobutanoate + Succinate + Ammonia (R00999, EC 2.5.1.48). Catalysed by cystathionine gamma-synthase: E3227_06390.
- O-Succinyl-L-homoserine <=> L-Homocysteine. O-Succinyl-L-homoserine + Hydrogen sulfide <=> L-Homocysteine + Succinate (R01288, EC 2.5.1.48). Catalysed by cystathionine gamma-synthase: E3227_06390.
- 3-Hydroxyanthranilate <=> Cinnavalininate. 2 3-Hydroxyanthranilate + 4 Oxygen <=> Cinnavalininate + 2 Superoxide + 2 Hydrogen peroxide + 2 H+ (R02670, EC 1.11.1.6). Catalysed by catalase: E3227_01705, E3227_03340.
- Nicotinate D-ribonucleotide <=> Nicotinate. Nicotinate D-ribonucleotide + Diphosphate + ADP + Orthophosphate <=> Nicotinate + 5-Phospho-alpha-D-ribose 1-diphosphate + ATP + H2O + H+ (R01724, EC 6.3.4.21). Catalysed by nicotinate phosphoribosyltransferase: E3227_06140.
- Nicotinate <=> Nicotinamide. Nicotinamide + H2O <=> Nicotinate + Ammonia (R01268, EC 3.5.1.19). Catalysed by nicotinamidase/pyrazinamidase: E3227_06250.
- Nicotinate D-ribonucleotide <=> Nicotinate D-ribonucleoside. Nicotinate D-ribonucleotide + H2O <=> Nicotinate D-ribonucleoside + Orthophosphate (R03346, EC 3.1.3.5). Catalysed by 5'-nucleotidase: E3227_10920.
- NAD+ <=> NADP+. ATP + NAD+ <=> ADP + NADP+ (R00104, EC 2.7.1.23). Catalysed by NAD+ kinase: E3227_09605.
- dGDP <=> dGTP. dGTP + Pyruvate <=> dGDP + Phosphoenolpyruvate (R01858, EC 2.7.1.40). Catalysed by pyruvate kinase: pyk.
- dGDP <=> dGMP. ATP + dGMP <=> ADP + dGDP (R02090, EC 2.7.4.8). Catalysed by guanylate kinase: E3227_08965.
- dCDP <=> dCMP. ATP + dCMP <=> ADP + dCDP (R01665, EC 2.7.4.25). Catalysed by CMP/dCMP kinase: E3227_09555.
- L-Alanine <=> D-Alanine (R00401, EC 5.1.1.1). Catalysed by alanine racemase: alr (E3227_02125).
- 2,3-Dihydroxytoluene <=> 2-Hydroxy-6-keto-2,4-heptadienoate. 2,3-Dihydroxytoluene + Oxygen <=> 2-Hydroxy-6-keto-2,4-heptadienoate (R04089, EC 1.13.11.2). Catalysed by catechol 2,3-dioxygenase: E3227_08990.
- Indole <=> L-Tryptophan. L-Serine + Indole <=> L-Tryptophan + H2O (R00674, EC 4.2.1.20). Catalysed by tryptophan synthase alpha chain: trpA; tryptophan synthase beta chain: trpB.
- Pyridoxal phosphate <=> Pyridoxamine phosphate. Pyridoxamine phosphate + H2O + Oxygen <=> Pyridoxal phosphate + Ammonia + Hydrogen peroxide (R00277, EC 1.4.3.5). Catalysed by pyridoxamine 5'-phosphate oxidase: E3227_10915.
- Pyridoxamine phosphate <=> Pyridoxamine. ATP + Pyridoxamine <=> ADP + Pyridoxamine phosphate (R02493, EC 2.7.1.35). Catalysed by pyridoxine kinase: pdxY.
- O-Phospho-L-serine <=> L-Cysteine. O-Phospho-L-serine + Hydrogen sulfide <=> L-Cysteine + Orthophosphate (R07274, EC 2.5.1.47). Catalysed by cysteine synthase: cysK.
- dTTP <=> dTMP. dTTP + H2O <=> dTMP + Diphosphate (R11323, EC 3.6.1.-). Catalysed by nucleoside triphosphate pyrophosphatase: E3227_01760.
- Thymidine <=> dTMP. dTMP + H2O <=> Thymidine + Orthophosphate (R01569, EC 3.1.3.5). Catalysed by 5'-nucleotidase: E3227_10920.
- 7,8-Diaminononanoate <=> 8-Amino-7-(carboxyamino)nonanoate. 7,8-Diaminononanoate + CO2 <=> 8-Amino-7-(carboxyamino)nonanoate (R12933, EC 6.3.3.3). Catalysed by dethiobiotin synthetase: bioD.
- 3-Hydroxypimeloyl-CoA <=> 3-Oxopimeloyl-CoA. 3-Hydroxypimeloyl-CoA + NAD+ <=> 3-Oxopimeloyl-CoA + NADH + H+ (R05305, EC 1.1.1.35). Catalysed by 3-hydroxyacyl-CoA dehydrogenase: E3227_06540.
- Biotin <=> Biotinyl-5'-AMP. ATP + Biotin <=> Diphosphate + Biotinyl-5'-AMP (R01074, EC 6.3.4.15). Catalysed by BirA family transcriptional regulator, biotin operon repressor / biotin---[acetyl-CoA-carboxylase] ligase: E3227_01615.
- Biotinyl-5'-AMP <=> Holo-[carboxylase]. Biotinyl-5'-AMP + Apo-[carboxylase] <=> AMP + Holo-[carboxylase] (R05145, EC 6.3.4.15). Catalysed by BirA family transcriptional regulator, biotin operon repressor / biotin---[acetyl-CoA-carboxylase] ligase: E3227_01615.
- Urea <=> HCO3-. Urea + 2 H2O <=> HCO3- + 2 Ammonia (R13420, EC 3.5.1.5). Catalysed by urease subunit alpha: ureC (E3227_07870); urease subunit beta: E3227_07865; urease subunit gamma: E3227_07860.
- HCO3- <=> CO2. HCO3- + H+ <=> CO2 + H2O (R10092, EC 4.2.1.1). Catalysed by carbonic anhydrase: E3227_05590; carbonic anhydrase: E3227_03730.
- ADP-glucose <=> alpha-Maltose 1-phosphate. ADP-glucose + D-Glucose 1-phosphate <=> ADP + alpha-Maltose 1-phosphate (R11530, EC 2.4.1.342). Catalysed by alpha-maltose-1-phosphate synthase: glgA (E3227_10730).
- alpha-Maltose 1-phosphate <=> Amylose. alpha-Maltose 1-phosphate + Amylose(n) <=> Orthophosphate + Amylose(n+2) (R09994, EC 2.4.99.16). Catalysed by starch synthase (maltosyl-transferring): E3227_10390.
- Starch <=> Dextrin. Starch <=> Dextrin + Maltose (R02112, EC 3.2.1.1, 3.2.1.133). Catalysed by cyclomaltodextrinase / maltogenic alpha-amylase / neopullulanase: E3227_03785; maltose alpha-D-glucosyltransferase / alpha-amylase: treS (E3227_06885).
- Cyclomaltodextrin <=> Maltodextrin. Cyclomaltodextrin + H2O <=> Maltodextrin (R03122, EC 3.2.1.54). Catalysed by cyclomaltodextrinase / maltogenic alpha-amylase / neopullulanase: E3227_03785.
- Maltodextrin <=> Maltose. Maltodextrin + H2O <=> Maltose (R11262, EC 3.2.1.1, 3.2.1.133). Catalysed by cyclomaltodextrinase / maltogenic alpha-amylase / neopullulanase: E3227_03785; maltose alpha-D-glucosyltransferase / alpha-amylase: treS.
- Maltose <=> alpha,alpha-Trehalose (R01557, EC 5.4.99.16). Catalysed by maltose alpha-D-glucosyltransferase / alpha-amylase: treS.
- Maltose <=> D-Glucose. Amylose + n D-Glucose <=> n Maltose (R05196, EC 2.4.1.25). Catalysed by 4-alpha-glucanotransferase: E3227_06920.
- Maltose <=> alpha-Maltose 1-phosphate. ATP + Maltose <=> ADP + alpha-Maltose 1-phosphate (R09945, EC 2.7.1.175). Catalysed by maltokinase: E3227_06880.
- Tetrahydrobiopterin <=> 7,8-Dihydrobiopterin. Tetrahydrobiopterin + NADP+ <=> 7,8-Dihydrobiopterin + NADPH + H+ (R11765, EC 1.5.1.3). Catalysed by dihydrofolate reductase: E3227_00735.
- (2R)-3-Sulfolactate <=> 3-Sulfopyruvate. (2R)-3-Sulfolactate + NADP+ <=> 3-Sulfopyruvate + NADPH + H+ (R07137, EC 1.1.1.338). Catalysed by (2R)-3-sulfolactate dehydrogenase (NADP+): E3227_04380.
- Sphinganine <=> Dihydroceramide. Dihydroceramide + H2O <=> Fatty acid + Sphinganine (R06518, EC 3.5.1.23). Catalysed by neutral ceramidase: E3227_06475.
- Phytosphingosine <=> Phytoceramide. Phytoceramide + H2O <=> Fatty acid + Phytosphingosine (R06528, EC 3.5.1.23). Catalysed by neutral ceramidase: E3227_06475.
- Reduced FMN <=> FMN. Reduced FMN + NADP+ <=> FMN + NADPH + H+ (R05706, EC 1.5.1.38). Catalysed by FMN reductase: E3227_08805.
- Propanoate <=> Propanoyl phosphate. ATP + Propanoate <=> ADP + Propanoyl phosphate (R01353, EC 2.7.2.1). Catalysed by acetate kinase: E3227_05295.
- D-Tagatose 6-phosphate <=> D-Tagatose 1,6-bisphosphate. D-Tagatose 6-phosphate + ATP <=> D-Tagatose 1,6-bisphosphate + ADP (R03236, EC 2.7.1.11). Catalysed by ATP-dependent phosphofructokinase / diphosphate-dependent phosphofructokinase: E3227_10260.
- myo-Inositol 4-phosphate <=> myo-Inositol. myo-Inositol 4-phosphate + H2O <=> myo-Inositol + Orthophosphate (R01186, EC 3.1.3.25). Catalysed by myo-inositol-1(or 4)-monophosphatase: E3227_07805, E3227_08575.
- Glycerone <=> Glycerol. Glycerol + NAD+ <=> Glycerone + NADH + H+ (R01034, EC 1.1.1.6). Catalysed by glycerol dehydrogenase: E3227_04285.
- 3,4-Dihydroxymandelaldehyde <=> 3,4-Dihydroxyphenylethyleneglycol. 3,4-Dihydroxyphenylethyleneglycol + NAD+ <=> 3,4-Dihydroxymandelaldehyde + NADH + H+ (R04880, EC 1.1.1.1). Catalysed by alcohol dehydrogenase, propanol-preferring: E3227_04495.
- 3'-Phosphoadenylyl sulfate <=> Adenylyl sulfate. 3'-Phosphoadenylyl sulfate + H2O <=> Adenylyl sulfate + Orthophosphate (R00508, EC 3.1.3.7). Catalysed by 3'(2'), 5'-bisphosphate nucleotidase: E3227_00725; bifunctional oligoribonuclease and PAP phosphatase NrnA: E3227_08245.
- UDP-L-arabinose <=> UDP-L-arabinofuranose (R09009, EC 5.4.99.9). Catalysed by UDP-galactopyranose mutase: glf.
- Raffinose <=> Melibiose. Raffinose + H2O <=> Melibiose + D-Fructose (R02410, EC 3.2.1.26). Catalysed by beta-fructofuranosidase: E3227_10735.
- Stachyose <=> D-Gal alpha 1->6D-Gal alpha 1->6D-Glucose. Stachyose + H2O <=> D-Gal alpha 1->6D-Gal alpha 1->6D-Glucose + D-Fructose (R03635, EC 3.2.1.26). Catalysed by beta-fructofuranosidase: E3227_10735.
- sn-Glycerol 3-phosphate <=> Glycerol. sn-Glycerol 3-phosphate + H2O <=> Glycerol + Orthophosphate (R00841, EC 3.1.3.21). Catalysed by glycerol-1-phosphatase: E3227_09615.
- sn-Glycerol 3-phosphate <=> Glycerone phosphate. sn-Glycerol 3-phosphate + NAD+ <=> Glycerone phosphate + NADH + H+ (R00842, EC 1.1.1.94). Catalysed by glycerol-3-phosphate dehydrogenase (NAD(P)+): E3227_09930.
- sn-Glycerol 3-phosphate <=> Glycerone phosphate. sn-Glycerol 3-phosphate + NADP+ <=> Glycerone phosphate + NADPH + H+ (R00844, EC 1.1.1.94). Catalysed by glycerol-3-phosphate dehydrogenase (NAD(P)+): E3227_09930.
- sn-Glycerol 3-phosphate <=> Glycerone phosphate. sn-Glycerol 3-phosphate + FAD <=> Glycerone phosphate + FADH2 (R00848, EC 1.1.5.3). Catalysed by glycerol-3-phosphate dehydrogenase: E3227_10640.
- CDP-diacylglycerol <=> Phosphatidylglycerophosphate. CDP-diacylglycerol + sn-Glycerol 3-phosphate <=> CMP + Phosphatidylglycerophosphate (R01801, EC 2.7.8.5). Catalysed by CDP-diacylglycerol---glycerol-3-phosphate 3-phosphatidyltransferase: pgsA (E3227_08330).
- Cardiolipin <=> Phosphatidylglycerol. 2 Phosphatidylglycerol <=> Cardiolipin + Glycerol (R07390, EC 2.7.8.-). Catalysed by cardiolipin synthase A/B: cls (E3227_05335).
- D-Glucose 6-phosphate <=> D-Glucose. ATP + D-Glucose <=> ADP + D-Glucose 6-phosphate (R00299, EC 2.7.1.2). Catalysed by glucokinase: E3227_07475.
- D-Glucose 6-phosphate <=> D-Fructose 6-phosphate (R00771, EC 5.3.1.9). Catalysed by glucose-6-phosphate isomerase: E3227_00695.
- Cys-Gly <=> Glycine + L-Cysteine. Cys-Gly + H2O <=> L-Cysteine + Glycine (R00899, EC 3.4.11.1, 3.4.11.2). Catalysed by leucyl aminopeptidase: E3227_07395; aminopeptidase N: pepN (E3227_06400).
- R-S-Cysteinylglycine <=> S-Substituted L-cysteine. R-S-Cysteinylglycine + H2O <=> S-Substituted L-cysteine + Glycine (R04951, EC 3.4.11.1, 3.4.11.2). Catalysed by leucyl aminopeptidase: E3227_07395; aminopeptidase N: pepN.
- Nitroalkane <=> Nitrite. Ethylnitronate + Oxygen + Reduced FMN <=> Acetaldehyde + Nitrite + FMN + H2O (R00025, EC 1.13.12.16). Catalysed by nitronate monooxygenase: E3227_06160.
- L-Asparagine <=> L-Aspartate. L-Asparagine + H2O <=> L-Aspartate + Ammonia (R00485, EC 3.5.1.1). Catalysed by L-asparaginase: E3227_07635.
- L-Asparagine <=> L-Aspartate. ATP + L-Aspartate + L-Glutamine + H2O <=> AMP + Diphosphate + L-Asparagine + L-Glutamate (R00578, EC 6.3.5.4). Catalysed by asparagine synthase (glutamine-hydrolysing): asnB (E3227_07420).
- ITP <=> IMP. ITP + H2O <=> IMP + Diphosphate (R00720, EC 3.6.1.66). Catalysed by XTP/dITP diphosphohydrolase: rdgB.
- ITP <=> IDP. ATP + IDP <=> ADP + ITP (R00722, EC 2.7.4.6). Catalysed by nucleoside-diphosphate kinase: E3227_06570.
- Ethanol <=> Acetaldehyde. Ethanol + NAD+ <=> Acetaldehyde + NADH + H+ (R00754, EC 1.1.1.1). Catalysed by alcohol dehydrogenase, propanol-preferring: E3227_04495.
- Dolichyl phosphate D-mannose <=> GDP-mannose + Dolichyl phosphate. GDP-mannose + Dolichyl phosphate <=> GDP + Dolichyl phosphate D-mannose (R01009, EC 2.4.1.83). Catalysed by dolichol-phosphate mannosyltransferase: E3227_09440.
- D-Ribose <=> D-Ribose 5-phosphate. ATP + D-Ribose <=> ADP + D-Ribose 5-phosphate (R01051, EC 2.7.1.15). Catalysed by ribokinase: E3227_04335.
- O-Acetyl-L-homoserine <=> L-Homocysteine. O-Acetyl-L-homoserine + Hydrogen sulfide <=> L-Homocysteine + Acetate (R01287, EC 2.5.1.49). Catalysed by O-acetylhomoserine (thiol)-lyase: E3227_01915.
- Deoxycytidine <=> dCMP. dCMP + H2O <=> Deoxycytidine + Orthophosphate (R01664, EC 3.1.3.5). Catalysed by 5'-nucleotidase: E3227_10920.
- Pyridoxal <=> Pyridoxamine. Pyridoxamine + H2O + Oxygen <=> Pyridoxal + Ammonia + Hydrogen peroxide (R01710, EC 1.4.3.5). Catalysed by pyridoxamine 5'-phosphate oxidase: E3227_10915.
- Pyridoxal <=> Pyridoxine. Pyridoxine + Oxygen <=> Pyridoxal + Hydrogen peroxide (R01711, EC 1.4.3.5). Catalysed by pyridoxamine 5'-phosphate oxidase: E3227_10915.
- (R)-S-Lactoylglutathione <=> (R)-Lactate. (R)-S-Lactoylglutathione + H2O <=> Glutathione + (R)-Lactate (R01736, EC 3.1.2.6). Catalysed by hydroxyacylglutathione hydrolase: E3227_08790.
- O-Acetyl-L-homoserine <=> L-Homoserine. Acetyl-CoA + L-Homoserine <=> CoA + O-Acetyl-L-homoserine (R01776, EC 2.3.1.31). Catalysed by homoserine O-acetyltransferase/O-succinyltransferase: E3227_01920.
- O-Acetyl-L-homoserine <=> L-Homocysteine. O-Acetyl-L-homoserine + Thiosulfate + Thioredoxin + H+ <=> L-Homocysteine + Sulfite + Thioredoxin disulfide + Acetate (R02026). Catalysed by cystathionine gamma-synthase: E3227_06390; O-acetylhomoserine (thiol)-lyase: E3227_01915.
- (S)-Lactaldehyde <=> Methylglyoxal. (S)-Lactaldehyde + NAD+ <=> Methylglyoxal + NADH + H+ (R10715, EC 1.1.1.6). Catalysed by glycerol dehydrogenase: E3227_04285.
- Nicotinamide-beta-riboside <=> Nicotinamide D-ribonucleotide. Nicotinamide D-ribonucleotide + H2O <=> Nicotinamide-beta-riboside + Orthophosphate (R02323, EC 3.1.3.5). Catalysed by 5'-nucleotidase: E3227_10920.
- Nicotinamide D-ribonucleotide <=> NAD+. ATP + Nicotinamide D-ribonucleotide <=> Diphosphate + NAD+ (R00137, EC 2.7.7.18). Catalysed by nicotinate-nucleotide adenylyltransferase: E3227_06620.
- Nicotinamide D-ribonucleotide <=> Nicotinate D-ribonucleotide. Nicotinamide D-ribonucleotide + H2O <=> Nicotinate D-ribonucleotide + Ammonia (R02322, EC 3.5.1.42). Catalysed by nicotinamide-nucleotide amidase: E3227_08335.
- Deoxyuridine <=> dUMP. dUMP + H2O <=> Deoxyuridine + Orthophosphate (R02102, EC 3.1.3.5). Catalysed by 5'-nucleotidase: E3227_10920.
- beta-D-Fructose 6-phosphate <=> alpha-D-Glucose 6-phosphate. alpha-D-Glucose 6-phosphate <=> beta-D-Fructose 6-phosphate (R02740, EC 5.3.1.9). Catalysed by glucose-6-phosphate isomerase: E3227_00695.
- 2-Deoxy-D-ribose 5-phosphate <=> Deoxyribose. 2-Deoxy-D-ribose 5-phosphate + ADP <=> Deoxyribose + ATP (R02750, EC 2.7.1.15). Catalysed by ribokinase: E3227_04335.
- 3-Oxoacyl-[acyl-carrier protein] <=> (3R)-3-Hydroxyacyl-[acyl-carrier protein]. (3R)-3-Hydroxyacyl-[acyl-carrier protein] + NADP+ <=> 3-Oxoacyl-[acyl-carrier protein] + NADPH + H+ (R02767, EC 1.1.1.100). Catalysed by 3-oxoacyl-[acyl-carrier protein] reductase: E3227_07345.
- UDP-N-acetylmuramoyl-L-alanine <=> UDP-N-acetylmuramoyl-L-alanyl-D-glutamate. ATP + UDP-N-acetylmuramoyl-L-alanine + D-Glutamate <=> ADP + Orthophosphate + UDP-N-acetylmuramoyl-L-alanyl-D-glutamate (R02783, EC 6.3.2.9). Catalysed by UDP-N-acetylmuramoylalanine--D-glutamate ligase: E3227_07570.
- UDP-N-acetylmuramoyl-L-alanyl-gamma-D-glutamyl-L-lysine <=> UDPMurNAc(oyl-L-Ala-D-gamma-Glu-L-Lys-D-Ala-D-Ala). ATP + UDP-N-acetylmuramoyl-L-alanyl-gamma-D-glutamyl-L-lysine + D-Alanyl-D-alanine <=> ADP + Orthophosphate + UDPMurNAc(oyl-L-Ala-D-gamma-Glu-L-Lys-D-Ala-D-Ala) (R04573, EC 6.3.2.10). Catalysed by UDP-N-acetylmuramoyl-tripeptide--D-alanyl-D-alanine ligase: E3227_07560.
- UDPMurNAc(oyl-L-Ala-D-gamma-Glu-L-Lys-D-Ala-D-Ala) <=> MurAc(oyl-L-Ala-D-gamma-Glu-L-Lys-D-Ala-D-Ala)-diphospho-undecaprenol. UDPMurNAc(oyl-L-Ala-D-gamma-Glu-L-Lys-D-Ala-D-Ala) + di-trans,poly-cis-Undecaprenyl phosphate <=> UMP + MurAc(oyl-L-Ala-D-gamma-Glu-L-Lys-D-Ala-D-Ala)-diphospho-undecaprenol (R05629, EC 2.7.8.13). Catalysed by phospho-N-acetylmuramoyl-pentapeptide-transferase: E3227_07565.
- MurAc(oyl-L-Ala-D-gamma-Glu-L-Lys-D-Ala-D-Ala)-diphospho-undecaprenol <=> Undecaprenyl-diphospho-N-acetylmuramoyl-(N-acetylglucosamine)-L-alanyl-gamma-D-glutamyl-L-lysyl-D-alanyl-D-alanine. MurAc(oyl-L-Ala-D-gamma-Glu-L-Lys-D-Ala-D-Ala)-diphospho-undecaprenol + UDP-N-acetyl-alpha-D-glucosamine <=> Undecaprenyl-diphospho-N-acetylmuramoyl-(N-acetylglucosamine)-L-alanyl-gamma-D-glutamyl-L-lysyl-D-alanyl-D-alanine + UDP (R05662, EC 2.4.1.227). Catalysed by UDP-N-acetylglucosamine--N-acetylmuramyl-(pentapeptide) pyrophosphoryl-undecaprenol N-acetylglucosamine transferase: E3227_07580.
- Undecaprenyl-diphospho-N-acetylmuramoyl-(N-acetylglucosamine)-L-alanyl-gamma-D-glutamyl-L-lysyl-D-alanyl-D-alanine <=> Undecaprenyl-diphospho-N-acetylmuramoyl-(N-acetylglucosamine)-L-alanyl-D-isoglutaminyl-L-lysyl-D-alanyl-D-alanine. ATP + Undecaprenyl-diphospho-N-acetylmuramoyl-(N-acetylglucosamine)-L-alanyl-gamma-D-glutamyl-L-lysyl-D-alanyl-D-alanine + Ammonia <=> ADP + Orthophosphate + Undecaprenyl-diphospho-N-acetylmuramoyl-(N-acetylglucosamine)-L-alanyl-D-isoglutaminyl-L-lysyl-D-alanyl-D-alanine (R05030, EC 6.3.5.13). Catalysed by lipid II isoglutaminyl synthase (glutamine-hydrolysing): E3227_03390; lipid II isoglutaminyl synthase (glutamine-hydrolysing): E3227_03385.
- XTP <=> Xanthosine 5'-phosphate. XTP + H2O <=> Xanthosine 5'-phosphate + Diphosphate (R02720, EC 3.6.1.66). Catalysed by XTP/dITP diphosphohydrolase: rdgB.
- Pantetheine <=> Pantetheine 4'-phosphate. ATP + Pantetheine <=> ADP + Pantetheine 4'-phosphate (R02971, EC 2.7.1.33). Catalysed by type I pantothenate kinase: E3227_11385.
- 3-Mercaptolactate <=> Mercaptopyruvate. 3-Mercaptolactate + NAD+ <=> Mercaptopyruvate + NADH + H+ (R03104, EC 1.1.1.27). Catalysed by L-lactate dehydrogenase: E3227_10625.
- UDP-N-acetylmuramoyl-L-alanine <=> UDP-N-acetylmuramate. ATP + UDP-N-acetylmuramate + L-Alanine <=> ADP + Orthophosphate + UDP-N-acetylmuramoyl-L-alanine (R03193, EC 6.3.2.8). Catalysed by UDP-N-acetylmuramate--alanine ligase: E3227_07585.
- O-Acetyl-L-homoserine <=> L-Cystathionine. O-Acetyl-L-homoserine + L-Cysteine <=> L-Cystathionine + Acetate (R03217, EC 2.5.1.48). Catalysed by cystathionine gamma-synthase: E3227_06390.
- 2-Carboxy-2,5-dihydro-5-oxofuran-2-acetate <=> 2-Oxo-2,3-dihydrofuran-5-acetate. 2-Carboxy-2,5-dihydro-5-oxofuran-2-acetate <=> 2-Oxo-2,3-dihydrofuran-5-acetate + CO2 (R03470, EC 4.1.1.44). Catalysed by 4-carboxymuconolactone decarboxylase: E3227_10020.
- Carbamate <=> Carbamoyl phosphate. ATP + Carbamate <=> ADP + Carbamoyl phosphate (R01395, EC 6.3.5.5). Catalysed by carbamoyl-phosphate synthase large subunit: carB; carbamoyl-phosphate synthase small subunit: carA.
- D-Allose 6-phosphate <=> D-Allulose 6-phosphate (R09030, EC 5.3.1.6). Catalysed by ribose 5-phosphate isomerase B: E3227_06415.
- L-Selenocysteine <=> L-Alanine + Hydrogen selenide. L-Selenocysteine + Reduced acceptor <=> Hydrogen selenide + L-Alanine + Acceptor (R03599, EC 4.4.1.16). Catalysed by cysteine desulfurase / selenocysteine lyase: E3227_09160.
- Glutaminyl-tRNA <=> L-Glutamyl-tRNA(Gln). Glutaminyl-tRNA + L-Glutamate + Orthophosphate + ADP <=> L-Glutamyl-tRNA(Gln) + L-Glutamine + ATP + H2O (R03905, EC 6.3.5.7). Catalysed by aspartyl-tRNA(Asn)/glutamyl-tRNA(Gln) amidotransferase subunit A: gatA (E3227_10270); aspartyl-tRNA(Asn)/glutamyl-tRNA(Gln) amidotransferase subunit B: gatB (E3227_10245); aspartyl-tRNA(Asn)/glutamyl-tRNA(Gln) amidotransferase subunit C: gatC (E3227_10275).
- 3-Hydroxyisovaleryl-CoA <=> 3-Methylcrotonyl-CoA. 3-Hydroxyisovaleryl-CoA <=> 3-Methylcrotonyl-CoA + H2O (R04137, EC 4.2.1.17). Catalysed by enoyl-CoA hydratase: E3227_00370.
- (2S,3S)-3-Hydroxy-2-methylbutanoyl-CoA <=> 2-Methylbut-2-enoyl-CoA. (2S,3S)-3-Hydroxy-2-methylbutanoyl-CoA <=> 2-Methylbut-2-enoyl-CoA + H2O (R04204, EC 4.2.1.17). Catalysed by enoyl-CoA hydratase: E3227_00370.
- L-Selenocysteine <=> L-Selenocystathionine. O-Phosphorylhomoserine + L-Selenocysteine <=> L-Selenocystathionine + Orthophosphate (R04944, EC 2.5.1.48). Catalysed by cystathionine gamma-synthase: E3227_06390.
- L-Selenocystathionine <=> Selenohomocysteine. L-Selenocystathionine + H2O <=> Selenohomocysteine + Ammonia + Pyruvate (R04941, EC 4.4.1.13). Catalysed by cysteine-S-conjugate beta-lyase: E3227_06890.
- Selenohomocysteine <=> L-Selenomethionine. Selenohomocysteine + 5-Methyltetrahydropteroyltri-L-glutamate <=> L-Selenomethionine + Tetrahydropteroyltri-L-glutamate (R09365, EC 2.1.1.14). Catalysed by 5-methyltetrahydropteroyltriglutamate--homocysteine methyltransferase: metE.
- L-Selenomethionine <=> Selenomethionyl-tRNA(Met). ATP + L-Selenomethionine + tRNA(Met) <=> AMP + Diphosphate + Selenomethionyl-tRNA(Met) (R04773, EC 6.1.1.10). Catalysed by methionyl-tRNA synthetase: E3227_00505.
- L-Selenocysteine <=> L-Selenocystathionine. O-Succinyl-L-homoserine + L-Selenocysteine <=> L-Selenocystathionine + Succinate (R04946, EC 2.5.1.48). Catalysed by cystathionine gamma-synthase: E3227_06390.
- trans-3-Chloroallyl aldehyde <=> trans-3-Chloro-2-propene-1-ol. trans-3-Chloro-2-propene-1-ol + NAD+ <=> trans-3-Chloroallyl aldehyde + NADH + H+ (R05233, EC 1.1.1.1). Catalysed by alcohol dehydrogenase, propanol-preferring: E3227_04495.
- cis-3-Chloroallyl aldehyde <=> cis-3-Chloro-2-propene-1-ol. cis-3-Chloro-2-propene-1-ol + NAD+ <=> cis-3-Chloroallyl aldehyde + NADH + H+ (R05234, EC 1.1.1.1). Catalysed by alcohol dehydrogenase, propanol-preferring: E3227_04495.
- 4-Chlorocatechol <=> 5-Chloro-2-hydroxymuconic semialdehyde. 4-Chlorocatechol + Oxygen <=> 5-Chloro-2-hydroxymuconic semialdehyde (R05406, EC 1.13.11.2). Catalysed by catechol 2,3-dioxygenase: E3227_08990.
- Propane-1,2-diol <=> Hydroxyacetone. Propane-1,2-diol + NAD+ <=> Hydroxyacetone + NADH + H+ (R10717, EC 1.1.1.6). Catalysed by glycerol dehydrogenase: E3227_04285.
- (S)-2-Aminobutanoate <=> 2-Oxobutanoate. (S)-2-Aminobutanoate + 2-Oxoglutarate <=> 2-Oxobutanoate + L-Glutamate (R10991, EC 2.6.1.42). Catalysed by branched-chain amino acid aminotransferase: E3227_07400.

[Other genes on the map]
- atpB (E3227_10460): F0F1 ATP synthase subunit [K02108]
- E3227_10440: F0F1 ATP synthase subunit alpha [K02111; EC 7.1.2.2, 7.2.2.1]
- atpD (E3227_10430): F0F1 ATP synthase subunit beta [K02112; EC 7.1.2.2, 7.2.2.1]
- E3227_10445: F0F1 ATP synthase subunit delta [K02113]
- E3227_10425: F0F1 ATP synthase subunit epsilon [K02114]
- E3227_10435: F0F1 ATP synthase subunit gamma [K02115]
- ctaD (E3227_06125): cytochrome c oxidase subunit I [K02274; EC 7.1.1.9]
- E3227_07425: cytochrome c oxidase subunit II [K02275; EC 7.1.1.9]
- E3227_07440: heme-copper oxidase subunit III [K02276; EC 7.1.1.9]
- E3227_07550: penicillin-binding protein 2 [K03587; EC 3.4.16.4]
- E3227_09470: NAD(P)/FAD-dependent oxidoreductase [K03885; EC 1.6.5.9]
- E3227_07445: c-type cytochrome [K03889; EC 7.1.1.8]
- E3227_07450: ubiquinol-cytochrome c reductase iron-sulfur subunit [K03890; EC 7.1.1.8]
- E3227_07455: cytochrome bc complex cytochrome b subunit [K03891; EC 7.1.1.8]
- E3227_03890: penicillin-binding protein 2 [K05364]
- E3227_01860: D-alanyl-D-alanine carboxypeptidase [K07258; EC 3.4.16.4]
- dacB (E3227_05480): D-alanyl-D-alanine carboxypeptidase/D-alanyl-D-alanine-endopeptidase [K07259; EC 3.4.16.4, 3.4.21.-]
- E3227_03615: hypothetical protein [K13686; EC 2.4.2.46]
- E3227_04855: hypothetical protein [K13687; EC 2.4.2.-]
- E3227_07430: cytochrome-c oxidase [K27109; EC 7.1.1.9]
- E3227_01560: LytR family transcriptional regulator [K27775]

Name of this pathway: Metabolic pathways - Corynebacterium sanguinis
KEGG pathway csan01100

[Modules complete in this genome]
- Valine/isoleucine biosynthesis, pyruvate => valine / 2-oxobutanoate => isoleucine (M00019)
- Serine biosynthesis, glycerate-3P => serine (M00020)
- Cysteine biosynthesis, serine => cysteine (M00021)
- Tryptophan biosynthesis, chorismate => tryptophan (M00023)
- Tetrahydrofolate biosynthesis, GTP => THF (M00126)
- Histidine biosynthesis, PRPP => histidine (M00026)
- Ornithine biosynthesis, glutamate => ornithine (M00028)
- De novo purine biosynthesis, PRPP + glutamine => IMP (M00048)
- Adenine ribonucleotide biosynthesis, IMP => ADP,ATP (M00049)
- Guanine ribonucleotide biosynthesis, IMP => GDP,GTP (M00050)
- Pyrimidine ribonucleotide biosynthesis, UMP => UDP/UTP,CDP/CTP (M00052)
- Deoxyribonucleotide biosynthesis, ADP/GDP/CDP/UDP => dATP/dGTP/dCTP/dUTP (M00053)
- beta-Oxidation, acyl-CoA synthesis (M00086)
- Histidine degradation, histidine => N-formiminoglutamate => glutamate (M00045)
- Citrate cycle, first carbon oxidation, oxaloacetate => 2-oxoglutarate (M00010)
- Citrate cycle, second carbon oxidation, 2-oxoglutarate => oxaloacetate (M00011)
- Glyoxylate cycle (M00012)
- Glycolysis, core module involving three-carbon compounds (M00002)
- Gluconeogenesis, oxaloacetate => fructose-6P (M00003)
- Pentose phosphate pathway (Pentose phosphate cycle) (M00004)
- PRPP biosynthesis, ribose-5P => PRPP (M00005)
- Pentose phosphate pathway, oxidative phase, glucose-6P => ribulose-5P (M00006)
- Glycolysis (Embden-Meyerhof pathway), glucose => pyruvate (M00001)
- Pantothenate biosynthesis, valine/L-aspartate => pantothenate (M00119)
- Pentose phosphate pathway, non-oxidative phase, fructose-6P => ribose-5P (M00007)
- Citrate cycle (TCA cycle, Krebs cycle) (M00009)
- Proline biosynthesis, glutamate => proline (M00015)
- Lysine biosynthesis, succinyl-DAP pathway, aspartate => lysine (M00016)
- Methionine biosynthesis, aspartate => homoserine => methionine (M00017)
- Threonine biosynthesis, aspartate => homoserine => threonine (M00018)
- Coenzyme A biosynthesis, pantothenate => CoA (M00120)
- Biotin biosynthesis, pimeloyl-ACP/CoA => biotin (M00123)
- Cytochrome bc1 complex respiratory unit (M00151)
- Cytochrome c oxidase, prokaryotes (M00155)
- UDP-Glc biosynthesis, Glc => UDP-Glc (M00549)
- Glycine cleavage system (M00621)
- Isoleucine biosynthesis, threonine => 2-oxobutanoate => isoleucine (M00570)
- F-type ATPase, prokaryotes and chloroplasts (M00157)
- Phosphate acetyltransferase-acetate kinase pathway, acetyl-CoA => acetate (M00579)
- Leucine biosynthesis, 2-oxoisovalerate => 2-oxoisocaproate (M00432)
- Fatty acid biosynthesis, elongation (M00083)
- Pyruvate oxidation, pyruvate => acetyl-CoA (M00307)
- Arginine biosynthesis, ornithine => arginine (M00844)
- dTDP-L-Rha biosynthesis, Glc-1P => dTDP-L-Rha (M00793)
- Lipoic acid biosynthesis, plants and bacteria, octanoyl-ACP => dihydrolipoyl-E2/H (M00881)
- Pyrimidine deoxyribonucleotide biosynthesis, UDP => dTTP (M00938)
- Heme biosynthesis, bacteria, glutamyl-tRNA => coproporphyrin III => heme (M00926)
- UDP-GlcNAc biosynthesis, prokaryotes, Fru-6P => UDP-GlcNAc (M00909)
- Pyridoxal phosphate biosynthesis, R5P + glyceraldehyde-3P + glutamine => pyridoxal-P (M00916)
- UDP-MurNAc biosynthesis, Fru-6P => UDP-MurNAc (M00995)
- Galactofuranan biosynthesis, decaprenyl phosphate + UDP-GlcNAc (+ dTDP-Rha/UDP-Galf) => GL-5 (M00888)
- Mycolic acid biosynthesis, meromycolic acid + alpha-carboxyacyl-CoA + trehalose => TMM => TDM/mAGP/GMM (M00887)
- UDP-Galf biosynthesis, UDP-Glc => UDP-Galf (M01004)
- Methylcitrate cycle (M00982)
- GDP-Man biosynthesis, Fru-6P => GDP-Man (M01000)

[Related pathways]
- Glycolysis / Gluconeogenesis; Citrate cycle (TCA cycle); Pentose phosphate pathway; Pentose and glucuronate interconversions; Fructose and mannose metabolism; Galactose metabolism; Fatty acid biosynthesis; Fatty acid elongation; Fatty acid degradation; Mycolic acid biosynthesis; Ubiquinone and other terpenoid-quinone biosynthesis; Oxidative phosphorylation; Arginine biosynthesis; Purine metabolism; Pyrimidine metabolism; Alanine, aspartate and glutamate metabolism; Glycine, serine and threonine metabolism; Monobactam biosynthesis; Cysteine and methionine metabolism; Valine, leucine and isoleucine degradation; Valine, leucine and isoleucine biosynthesis; Lysine biosynthesis; Lysine degradation; Arginine and proline metabolism; Carbapenem biosynthesis; Histidine metabolism; Tyrosine metabolism; Phenylalanine metabolism; Benzoate degradation; Tryptophan metabolism; Phenylalanine, tyrosine and tryptophan biosynthesis; Novobiocin biosynthesis; beta-Alanine metabolism; Taurine and hypotaurine metabolism; Selenocompound metabolism; Cyanoamino acid metabolism; D-Amino acid metabolism; Glutathione metabolism; Starch and sucrose metabolism; Other types of O-glycan biosynthesis; Mannose type O-glycan biosynthesis; Amino sugar and nucleotide sugar metabolism; Streptomycin biosynthesis; Polyketide sugar unit biosynthesis; Acarbose and validamycin biosynthesis; O-Antigen nucleotide sugar biosynthesis; O-Antigen repeat unit biosynthesis; Exopolysaccharide biosynthesis; Peptidoglycan biosynthesis; Teichoic acid biosynthesis; Glycerolipid metabolism; Inositol phosphate metabolism; Glycerophospholipid metabolism; Arabinogalactan biosynthesis - Mycobacterium; alpha-Linolenic acid metabolism; Sphingolipid metabolism; Pyruvate metabolism; Xylene degradation; Chloroalkane and chloroalkene degradation; Naphthalene degradation; Aminobenzoate degradation; Glyoxylate and dicarboxylate metabolism; Nitrotoluene degradation; Propanoate metabolism; Butanoate metabolism; C5-Branched dibasic acid metabolism; One carbon pool by folate; Methane metabolism; Carbon fixation by Calvin cycle; Other carbon fixation pathways; Thiamine metabolism; Riboflavin metabolism; Vitamin B6 metabolism; Nicotinate and nicotinamide metabolism; Pantothenate and CoA biosynthesis; Biotin metabolism; Lipoic acid metabolism; Folate biosynthesis; Porphyrin metabolism; Terpenoid backbone biosynthesis; Carotenoid biosynthesis; Pinene, camphor and geraniol degradation; Nitrogen metabolism; Sulfur metabolism; Caprolactam degradation; Biosynthesis of various antibiotics; Biosynthesis of unsaturated fatty acids; Biosynthesis of siderophore group nonribosomal peptides
